One subsystem of AGORA2 Escherichia coli str K 12 substr DH10B, a genome-scale metabolic model of Escherichia coli str K 12 substr DH10B, version 2.01: 13 reactions and 11 genes.

- N6-(1,2-Dicarboxyethyl)-AMP <-> AMP + Fumarate in the cytosol. adenylsuccinate lyase (EC 4.3.2.2), encoded by ECDH10B_RS06205. Rhea 16856; KEGG R01083; MetaNetX MNXR95493.
- (S)-2-[5-Amino-1-(5-phospho-D-ribosyl)imidazole-4-carboxamido]succinate <-> 5-Amino-1-(5-Phospho-D-ribosyl)imidazole-4-carboxamide + Fumarate in the cytosol. adenylosuccinate lyase (EC 4.3.2.2), encoded by ECDH10B_RS06205. MetaNetX MNXR95494.
- 10-Formyltetrahydrofolate + 5-Amino-1-(5-Phospho-D-ribosyl)imidazole-4-carboxamide <-> 5-Formamido-1-(5-phospho-D-ribosyl)imidazole-4-carboxamide + 5,6,7,8-Tetrahydrofolate in the cytosol. Phosphoribosylaminoimidazolecarboxamide Formyltransferase (EC 2.1.2.3), encoded by 316385.7.4224_12.peg. Rhea 22195; KEGG R04560; MetaNetX MNXR95639.
- Water + IMP <-> 5-Formamido-1-(5-phospho-D-ribosyl)imidazole-4-carboxamide in the cytosol. IMP Cyclohydrolase (EC 2.1.2.3, 3.5.4.10), encoded by 316385.7.4224_12.peg. Rhea 18448; KEGG R01127; MetaNetX MNXR100783.
- L-glutamine + Water + 5-Phospho-alpha-D-ribose 1-diphosphate -> L-glutamate + Diphosphate + 5-Phospho-beta-D-ribosylamine in the cytosol. Glutamine Phosphoribosyldiphosphate Amidotransferase (EC 2.4.2.14), encoded by 316385.7.2499.peg. Rhea 14908; KEGG R01072; MetaNetX MNXR100287.
- ATP + Glycine + 5-Phospho-beta-D-ribosylamine -> ADP + N1-(5-Phospho-D-ribosyl)glycinamide + proton + hydrogenphosphate in the cytosol. phosphoribosylglycinamide synthetase (EC 6.3.4.13), encoded by 316385.7.4223.peg. MetaNetX MNXR69784.
- 10-Formyltetrahydrofolate + N1-(5-Phospho-D-ribosyl)glycinamide -> N2-Formyl-N1-(5-phospho-D-ribosyl)glycinamide + proton + 5,6,7,8-Tetrahydrofolate in the cytosol. phosphoribosylglycinamide formyltransferase, irreversible (EC 2.1.2.2), encoded by 316385.7.2691_3.peg. MetaNetX MNXR2551.
- ATP + N2-Formyl-N1-(5-phospho-D-ribosyl)glycinamide + L-glutamine + Water -> ADP + 2-(Formamido)-N1-(5-phospho-D-ribosyl)acetamidine + L-glutamate + proton + hydrogenphosphate in the cytosol. Phosphoribosylformylglycinamidine Synthase (EC 6.3.5.3), encoded by 316385.7.2753_5_6.peg or 316385.7.2753_5_6.peg. MetaNetX MNXR103165.
- ATP + 2-(Formamido)-N1-(5-phospho-D-ribosyl)acetamidine -> ADP + 5-amino-1-(5-phospho-D-ribosyl)imidazole + 2 proton + hydrogenphosphate in the cytosol. phosphoribosylaminoimidazole synthase (EC 6.3.3.1), encoded by 316385.7.2690_8.peg. MetaNetX MNXR103157.
- 5-amino-1-(5-phospho-D-ribosyl)imidazole + ATP + Bicarbonate -> 5-amino-1-(5-phospho-D-ribosyl)imidazole-4-carboxylate + ADP + proton + hydrogenphosphate in the cytosol. Phosphoribosylaminoimidazole carboxylase (EC 4.1.1.21), encoded by 316385.7.484_15.peg. MetaNetX MNXR79878.
- 5-amino-1-(5-phospho-D-ribosyl)imidazole-4-carboxylate + L-aspartate + ATP -> (S)-2-[5-Amino-1-(5-phospho-D-ribosyl)imidazole-4-carboxamido]succinate + ADP + proton + hydrogenphosphate in the cytosol. phosphoribosylaminoimidazolesuccinocarboxamide synthase (EC 6.3.2.6), encoded by 316385.7.2665_10.peg. MetaNetX MNXR103158.
- ATP + Formate + N1-(5-Phospho-D-ribosyl)glycinamide -> ADP + N2-Formyl-N1-(5-phospho-D-ribosyl)glycinamide + proton + hydrogenphosphate in the cytosol. GAR transformylase-T (EC 2.1.2.-), encoded by ECDH10B_RS10195. MetaNetX MNXR2552.
- ATP + Inosine -> ADP + proton + IMP in the cytosol. Insosine Kinase (EC 2.7.1.73), encoded by ECDH10B_RS02225. Rhea 21143; KEGG R01131; MetaNetX MNXR100845.

Subsystem: Purine synthesis